One subsystem of Path2Models BMID000000141327, a genome-scale metabolic model of Enterobacter aerogenes (strain ATCC 13048 / DSM 30053 / JCM 1235 / KCTC 2190 / NBRC 13534 / NCIMB 10102 / NCTC 10006): 14 reactions and 7 genes.
The model assigns no subsystems; reactions are grouped by the KEGG pathway of their KEGG reaction, so a group may be only a fragment of its pathway. Arrows are two-way because the pipeline did not curate directions.

reaction | equation | compartment | EC | gene rule | PMID
4-carboxymethylenebut-2-en-4-olide lactonohydrolase | H2O + trans-dienelactone <=> H(+) + maleylacetate | intracellular | 3.1.1.45 | EAE_07980 or MetaCyc_GHNA_1625_MONOMER | -
4-Carboxymethylenebut-2-en-4-olide lactonohydrolase | H2O + 4-carboxylatomethylenebut-2-en-4-olide <=> H(+) + maleylacetate | intracellular | 3.1.1.45 | EAE_07980 or MetaCyc_GHNA_1625_MONOMER | -
catechol:oxygen 1,2-oxidoreductase | 2 H(+) + 2-chloro-cis,cis-muconate(2-) <=> 3-chlorocatechol + dioxygen | intracellular | 1.13.11.1 | EAE_19900 | -
catechol:oxygen 1,2-oxidoreductase | H(+) + 2,3,5-trichloro-cis,cis-muconate(2-) <=> dioxygen + 3,4,6-trichlorocatechol | intracellular | 1.13.11.1 | EAE_19900 | -
benzene,NADH:oxygene 1,2-oxidoreductase | H(+) + NADH(2-) + benzene + dioxygen <=> cis-1,2-dihydrobenzene-1,2-diol + NAD(+) | intracellular | 1.14.12.3 | EAE_03025 or EAE_03055 | -
R05446 | H2O + Cl(-) + 5-chlorohydroxyquinol + 2 NAD(+) <=> H(+) + 2 NADH(2-) + 2,5-dichloro-p-quinol + dioxygen | intracellular | 1.14.13.- | EAE_03025 | -
R04258 | 2 H(+) + 3-chloro-cis,cis-muconate(2-) <=> 4-chlorocatechol + dioxygen | intracellular | 1.13.11.1 | EAE_19900 | -
tetrachlorocatechol:oxygen 1,2-oxidoreductase | H(+) + tetrachloro-cis,cis-muconate(2-) <=> dioxygen + tetrachlorocatechol | intracellular | 1.13.11.1 | EAE_19900 | -
4-carboxymethylenebut-2-en-4-olide lactonohydrolase | H2O + 2,5-dichloro-trans-dienelactone <=> H(+) + 2,5-dichloro-4-oxohex-2-enedioate(2-) | intracellular | 3.1.1.45 | EAE_07980 | -
R05511 | H2O + cis-2-chloro-4-carboxylatomethylenebut-2-en-1,4-olide <=> H(+) + 2-chloromaleylacetate | intracellular | 3.1.1.45 | EAE_07980 | -
R05390 | H(+) + 3-chloro-cis,cis-muconate(2-) <=> CO(2) + Cl(-) + protoanemonin | intracellular | 5.5.1.1 | EAE_19910 | -
Protoanemonin lactonohydrolase | H2O + protoanemonin <=> H(+) + cis-Acetylacrylate | intracellular | 3.1.1.45 | EAE_07980 | -
2,3,5-trichlorodienelactone lactonohydrolase | H2O + 2,3,5-Trichlorodienelactone <=> H(+) + 2,3,5-trichloromaleylacetic acid | intracellular | 3.1.1.45 | EAE_07980 | -
2-Chloro-2,5-dihydro-5-oxofuran-2-acetate lyase (decyclizing) | H(+) + 3-chloro-cis,cis-muconate(2-) <=> (2-chloro-5-oxo-2,5-dihydro-2-furyl)acetate | intracellular | 5.5.1.7 | MetaCyc_GHNA_4048_MONOMER | -

Subsystem: Chlorocyclohexane and chlorobenzene degradation